One subsystem of Thiobacillus_denitrificans_ATCC_25259_SEED_model (yw595/SEED), a genome-scale metabolic model of Thiobacillus denitrificans ATCC 25259: 13 reactions and 10 genes.

reaction | equation | compartment | EC | gene rule | PMID
5-Aminolevulinate hydro-lyase(adding 5-aminolevulinate and | 2 5-Aminolevulinate => 2 H2O + H+ + Porphobilinogen | cytosol | 4.2.1.24 | peg.138 | -
Porphobilinogen ammonia-lyase (polymerizing) | H2O + 4 Porphobilinogen => 4 NH3 + Hydroxymethylbilane | cytosol | 4.3.1.8 | peg.2641 | -
Hydroxymethylbilane hydro-lyase(cyclizing) | Hydroxymethylbilane <=> H2O + UroporphyrinogenIII | cytosol | 4.2.1.75 | peg.2640 | -
Uroporphyrinogen-III carboxy-lyase | 4 H+ + UroporphyrinogenIII <=> 4 CO2 + CoproporphyrinogenIII | cytosol | 4.1.1.37 | peg.2397 | -
Coproporphyrinogen:oxygen oxidoreductase(decarboxylating) | O2 + 2 H+ + CoproporphyrinogenIII <=> 2 H2O + 2 CO2 + ProtoporphyrinogenIX | cytosol | 1.3.3.3 | peg.2534 | -
coproporphyrinogen-III:S-adenosyl-L-methionine | 2 S-Adenosyl-L-methionine + CoproporphyrinogenIII <=> 2 CO2 + 2 L-Methionine + ProtoporphyrinogenIX + 2 5'-Deoxyadenosine | cytosol | 1.3.99.22 | peg.521 | -
S-Adenosyl-L-methionine:uroporphyrin-III C-methyltransferase | 2 S-Adenosyl-L-methionine + UroporphyrinogenIII <=> 2 S-Adenosyl-homocysteine + 2 H+ + Precorrin 2 | cytosol | 2.1.1.107 | peg.2544 | -
S-Adenosyl-L-methionine:uroporphyrin-III C-methyltransferase | NAD + Precorrin 2 <=> NADH + H+ + Sirohydrochlorin | cytosol | 1.3.1.76 | peg.2544 | -
S-Adenosyl-L-methionine:uroporphyrin-III C-methyltransferase | 2 H+ + Siroheme <=> Sirohydrochlorin + Fe2+ | cytosol | 4.99.1.4 | peg.2544 | -
Protoporphyrin ferro-lyase | Protoporphyrin + Fe2+ <=> Heme + 2 H+ | cytosol | 4.99.1.1 | peg.2173 | -
Uroporphyrinogen I carboxy-lyase | 4 H+ + UroporphyrinogenI <=> 4 CO2 + CoproporphyrinogenI | cytosol | 4.1.1.37 | peg.2397 | -
L-glutamate-semialdehyde: NADP+ | NADPH + H+ + L-Glutamyl-tRNA-Glu <=> NADP + L-Glutamate1-semialdehyde + tRNA-Glu | cytosol | 1.2.1.70 | peg.2565 | -
(S)-4-Amino-5-oxopentanoate 4,5-aminomutase | 5-Aminolevulinate <=> L-Glutamate1-semialdehyde | cytosol | 5.4.3.8 | peg.2630 | -

Genes: peg.138, peg.2544, peg.2640, peg.2397, peg.2641, peg.2534, peg.2565, peg.2173, peg.521, peg.2630

Subsystem: Heme and Siroheme Biosynthesis